One subsystem of 329854.497 (emmamglass/ProbioticsAndWomensHealth), a genome-scale metabolic model of Bacteroides intestinalis: 11 reactions and 17 genes.
The model file names no subsystems; reactions are grouped by the subsystem or pathway that their identifiers have in BiGG, VMH, KEGG or MetaCyc, so a group may be only a fragment of its pathway.
The model names genes by KEGG entries, such as bis:DXK01_005670. These are probably homologs, not this organism's own genes.

reaction | equation | compartment | EC | gene rule | PMID
Complex_II | Succinate + Q ⇌ Fumarate + QH2 | cytosol | 1.3.5.1 | bis:DXK01_005670 or eyy:EGYY_28410 or caba:SBC2_75270 or bis:DXK01_005680 or bis:DXK01_005675 | -
Fumarate Hydratase | L-Malate ⇌ H2O + Fumarate | cytosol | 4.2.1.2 | bis:DXK01_009010 | -
Pyruvic Carboxylase | ATP + Pyruvate + H2CO3 → ADP + Phosphate + Oxaloacetate + H+ | cytosol | 6.4.1.1 | bis:DXK01_021110 or dod:DCS32_13200 or bis:DXK01_018350 or cha:CHAB381_1620 | -
Citrate Synthase | H2O + Acetyl-CoA + Oxaloacetate → CoA + H+ + Citrate | cytosol | 2.3.3.1, 2.3.3.16, 2.3.3.3 | bis:DXK01_022190 | -
Aconitate Hydratase | Citrate ⇌ H2O + cis-Aconitate | cytosol | 4.2.1.3, 4.2.1.4 | bis:DXK01_022200 | -
Aconitate Hydratase, Cytoplasmic, Putative / Citrate Hydro-Lyase/Aconitase, Putative | cis-Aconitate + H2O ⇌ Isocitrate | cytosol | 4.2.1.3 | bis:DXK01_022200 | -
Isocitrate:Nadp+ Oxidoreductase | NADP + Isocitrate ⇌ NADPH + H+ + Oxalosuccinate | cytosol | 1.1.1.42 | bis:DXK01_022195 | -
IDH (ambiguous) | Oxalosuccinate + H+ → CO2 + 2-Oxoglutarate | cytosol | 1.1.1.42, 4.1.1.- | bis:DXK01_022195 | -
Malate Dehydrogenase (Nad) | NAD + L-Malate ⇌ NADH + Oxaloacetate + H+ | cytosol | 1.1.1.299, 1.1.1.37 | bis:DXK01_000960 or bis:DXK01_002065 | -
Succinate Thiokinase | ATP + CoA + Succinate ⇌ ADP + Phosphate + Succinyl-CoA | cytosol | 6.2.1.5 | bcac:CGC64_13280 | -
2-oxoacid dehydrogenase family protein | Dihydrolipoamide-E + Succinyl-CoA ⇌ S-Succinyldihydrolipoamide-E + CoA | cytosol | 2.3.1.61 | bis:DXK01_008450 | -

Genes: bis:DXK01_022200, bis:DXK01_022190, bis:DXK01_005670, eyy:EGYY_28410, caba:SBC2_75270, bis:DXK01_005680, bis:DXK01_005675, bis:DXK01_008450, bis:DXK01_021110, dod:DCS32_13200, bis:DXK01_018350, cha:CHAB381_1620, bis:DXK01_022195, bis:DXK01_009010, bis:DXK01_000960, bis:DXK01_002065, bcac:CGC64_13280

Subsystem: Citrate cycle (TCA cycle)